LF_bin_14_pep (JianfengLiu1/Biohydrogen_GEMs_iMeta): Transport, ABC system
Organism: an organism or community that the file does not name
3 reactions and 1 gene.
The model file names no subsystems; reactions are grouped by the subsystem or pathway that their identifiers have in BiGG, VMH, KEGG or MetaCyc, so a group may be only a fragment of its pathway.

- L-alanine-L-glutamate [periplasm] + ATP [cytosol] + H2O [cytosol] => L-alanine-L-glutamate [cytosol] + ADP [cytosol] + H+ [cytosol] + Phosphate [cytosol]. L Alaninylglutamate  LalaLglu  transport via ABC system  periplasm, encoded by LF_bin_14_GM000263.
- L alaninyltryptophan [periplasm] + ATP [cytosol] + H2O [cytosol] => ADP [cytosol] + L alaninyltryptophan [cytosol] + H+ [cytosol] + Phosphate [cytosol]. L Alaninyltryptophan  Ala Trp  transport via ABC system  periplasm, encoded by LF_bin_14_GM000263.
- ATP [cytosol] + H2O [cytosol] + L histidinylhistidine [periplasm] => ADP [cytosol] + H+ [cytosol] + L histidinylhistidine [cytosol] + Phosphate [cytosol]. L Histidinylhistidine  His His  transport via ABC system  periplasm, encoded by LF_bin_14_GM000263.